One subsystem of GintestinalisAssemblageBGS_B (maureencarey/paradigm), a genome-scale metabolic model of an organism or community that the file does not name: 5 reactions and 6 genes.
The model file names no subsystems; reactions are grouped by the subsystem or pathway that their identifiers have in BiGG, VMH, KEGG or MetaCyc, so a group may be only a fragment of its pathway.

1. L-methionine-R-sulfoxide reductase, EC 1.8.4.14, 1.8.4.13, 1.8.4.11
   L-methionine-R-sulfoxide + Reduced thioredoxin → H2O + L-Methionine + Oxidized thioredoxin  (cytosol)
   Genes: GSB_150657-t26_1-p1 or GSB_152242-t26_1-p1

2. Methionine adenosyltransferase, EC 2.5.1.6
   ATP + H2O + L-Methionine → S-Adenosyl-L-methionine + Phosphate + Diphosphate  (cytosol)
   Genes: GSB_5659-t26_1-p1

3. Diphthine synthase, EC 2.1.1.98
   S-Adenosyl-L-methionine + 2 3 Carboxy 3 aminopropyl L histidine → S-Adenosyl-L-homocysteine + 2 3 Carboxy 3 methylammonio propyl L histidine + H+  (cytosol)
   Genes: GSB_28666-t26_1-p1

4. S-adenosylhomocysteine nucleosidase, EC 3.2.2.9
   S-Adenosyl-L-homocysteine + H2O → Adenine + S-Ribosyl-L-homocysteine  (cytosol)
   Genes: GSB_152529-t26_1-p1 or GSB_4059-t26_1-p1

5. L-methionine-S-oxide reductase, EC 1.8.4.14, 1.8.4.13, 1.8.4.11
   L-Methionine Sulfoxide + Reduced thioredoxin → H2O + L-Methionine + Oxidized thioredoxin  (cytosol)
   Genes: GSB_152242-t26_1-p1

Genes: GSB_5659-t26_1-p1, GSB_150657-t26_1-p1, GSB_152242-t26_1-p1, GSB_28666-t26_1-p1, GSB_152529-t26_1-p1, GSB_4059-t26_1-p1

Subsystem: Methionine Metabolism